Methane metabolism - Methanosarcina barkeri 3
KEGG pathway mbak00680
Organism: Methanosarcina barkeri 3 (Prokaryotes > Archaea > Methanobacteriota > Methanosarcina)
Genes are placed on KEGG's reference pathway by orthology. The organism may not use every step.
Class: Metabolism > Energy metabolism

Methane is metabolized principally by methanotrophs and methanogens in the global carbon cycle. Methanotrophs consume methane as the only source of carbon, while methanogens produce methane as a metabolic byproduct. Methylotrophs, which are microorganisms that can obtain energy for growth by oxidizing one-carbon compounds, such as methanol and methane, are situated between methanotrophs and methanogens. Methanogens can obtain energy for growth by converting a limited number of substrates to methane under anaerobic conditions. Three types of methanogenic pathways are known: CO2 to methane, methanol to methane, and acetate to methane. Methanogens use 2-mercaptoethanesulfonate (CoM; coenzyme M) as the terminal methyl carrier in methanogenesis and have four enzymes for CoM biosynthesis. Coenzyme B-Coenzyme M heterodisulfide reductase (Hdr), requiring for the final reaction steps of methanogenic pathway, is divided into two types: cytoplasmic HdrABC in most methanogens and membrane-bound HdrED in Methanosarcina species. In methanotrophs and methyltrophs methane is oxidized to form formaldehyde, which is at the diverging point for further oxidation to CO2 for energy source and assimilation for biosynthesis. There are three pathways that convert formaldehyde to C2 or C3 compounds: serine pathway, ribulose monophosphate pathway, and xylulose monophosphate pathway. The first two pathways are found in prokaryotes and the third is found in yeast. As a special case of methylotrophs, various amines can be used as carbon sources in trimethylamine metabolism.

## Methanogenesis, CO2 => methane (module M00567, complete in this genome)
1) CO2 => Formylmethanofuran. Formylmethanofuran + 2 Oxidized ferredoxin + H2O <=> Methanofuran + 2 Reduced ferredoxin + CO2 + 2 H+ (R03015, EC 1.2.7.12). Catalysed by formylmethanofuran dehydrogenase subunit A: MSBR3_0156, MSBR3_2178; formylmethanofuran dehydrogenase subunit B: MSBR3_0801, MSBR3_1837, MSBR3_0153, MSBR3_2181; formylmethanofuran dehydrogenase subunit C: MSBR3_0155, MSBR3_2179; formylmethanofuran dehydrogenase subunit D: MSBR3_0802, MSBR3_0154, MSBR3_2180; 4Fe-4S ferredoxin: MSBR3_0797, MSBR3_0157, MSBR3_2177; 4Fe-4S ferredoxin: MSBR3_0800; formylmethanofuran dehydrogenase subunit E: MSBR3_0158, MSBR3_2176, MSBR3_2067.
2) Formylmethanofuran => 5-Formyl-5,6,7,8-tetrahydromethanopterin. Formylmethanofuran + 5,6,7,8-Tetrahydromethanopterin <=> Methanofuran + 5-Formyl-5,6,7,8-tetrahydromethanopterin (R03390, EC 2.3.1.101). Catalysed by formylmethanofuran--tetrahydromethanopterin N-formyltransferase: MSBR3_3472.
3) 5-Formyl-5,6,7,8-tetrahydromethanopterin <=> 5,10-Methenyltetrahydromethanopterin. 5,10-Methenyltetrahydromethanopterin + H2O <=> 5-Formyl-5,6,7,8-tetrahydromethanopterin + H+ (R03464, EC 3.5.4.27). Catalysed by methenyltetrahydromethanopterin cyclohydrolase: MSBR3_0457.
4) 5,10-Methenyltetrahydromethanopterin => 5,10-Methylenetetrahydromethanopterin. 5,10-Methylenetetrahydromethanopterin + Coenzyme F420 + H+ <=> 5,10-Methenyltetrahydromethanopterin + Reduced coenzyme F420 (R04456, EC 1.5.98.1). Catalysed by methylenetetrahydromethanopterin dehydrogenase: MSBR3_3304.
5) 5,10-Methylenetetrahydromethanopterin => 5-Methyl-5,6,7,8-tetrahydromethanopterin. 5,10-Methylenetetrahydromethanopterin + Reduced coenzyme F420 <=> 5-Methyl-5,6,7,8-tetrahydromethanopterin + Coenzyme F420 (R04464, EC 1.5.98.2). Catalysed by 5,10-methylenetetrahydromethanopterin reductase: MSBR3_0245, MSBR3_2771.
6) 5-Methyl-5,6,7,8-tetrahydromethanopterin + Coenzyme M <=> 2-(Methylthio)ethanesulfonate. 5-Methyl-5,6,7,8-tetrahydromethanopterin + Coenzyme M + 2 Sodium cation(side 1) <=> 5,6,7,8-Tetrahydromethanopterin + 2-(Methylthio)ethanesulfonate + 2 Sodium cation(side 2) (R04347, EC 7.2.1.4). Catalysed by tetrahydromethanopterin S-methyltransferase subunit A: MSBR3_2456, MSBR3_2146, MSBR3_0127; tetrahydromethanopterin S-methyltransferase subunit B: MSBR3_2147; tetrahydromethanopterin S-methyltransferase subunit C: MSBR3_2148; tetrahydromethanopterin S-methyltransferase subunit D: MSBR3_2149; tetrahydromethanopterin S-methyltransferase subunit E: MSBR3_2150; tetrahydromethanopterin S-methyltransferase subunit F: MSBR3_2145; tetrahydromethanopterin S-methyltransferase subunit G: MSBR3_2144; tetrahydromethanopterin S-methyltransferase subunit H: MSBR3_2457, MSBR3_2143.
7) 2-(Methylthio)ethanesulfonate + Coenzyme B => Methane + Coenzyme M 7-mercaptoheptanoylthreonine-phosphate heterodisulfide. Coenzyme B + 2-(Methylthio)ethanesulfonate <=> Coenzyme M 7-mercaptoheptanoylthreonine-phosphate heterodisulfide + Methane (R04541, EC 2.8.4.1). Catalysed by methyl-coenzyme M reductase alpha subunit: MSBR3_2340; methyl-coenzyme M reductase beta subunit: MSBR3_2344; methyl-coenzyme M reductase gamma subunit: MSBR3_2341.
8) Coenzyme M 7-mercaptoheptanoylthreonine-phosphate heterodisulfide => Coenzyme B + Coenzyme M. Coenzyme B + Coenzyme M + 2 Oxidized ferredoxin <=> Coenzyme M 7-mercaptoheptanoylthreonine-phosphate heterodisulfide + 2 Reduced ferredoxin + 2 H+ (R11931, EC 1.8.7.3). Catalysed by heterodisulfide reductase subunit A2: MSBR3_0798; heterodisulfide reductase subunit B2: MSBR3_3156; heterodisulfide reductase subunit C2: MSBR3_3157; heterodisulfide reductase subunit A1: MSBR3_1666; heterodisulfide reductase subunit B1: MSBR3_1668; heterodisulfide reductase subunit C1: MSBR3_1667. Alternatively: Coenzyme M 7-mercaptoheptanoylthreonine-phosphate heterodisulfide + Dihydromethanophenazine <=> Coenzyme B + Coenzyme M + Methanophenazine (R04540, EC 1.8.98.1). Catalysed by heterodisulfide reductase subunit D: MSBR3_1888; heterodisulfide reductase subunit E: MSBR3_1887. Alternatively: Coenzyme B + Coenzyme M + 2 Coenzyme F420 + 2 Reduced ferredoxin + 2 H+ <=> Coenzyme M 7-mercaptoheptanoylthreonine-phosphate heterodisulfide + 2 Reduced coenzyme F420 + 2 Oxidized ferredoxin (R11928, EC 1.8.98.4). Catalysed by heterodisulfide reductase subunit A2: MSBR3_0798; heterodisulfide reductase subunit B2: MSBR3_3156; heterodisulfide reductase subunit C2: MSBR3_3157. Alternatively: Coenzyme B + Coenzyme M + 2 Reduced ferredoxin + 2 H+ <=> Coenzyme M 7-mercaptoheptanoylthreonine-phosphate heterodisulfide + 2 Oxidized ferredoxin + 2 Hydrogen (R11943, EC 1.8.98.5). Catalysed by heterodisulfide reductase subunit A2: MSBR3_0798; heterodisulfide reductase subunit B2: MSBR3_3156; heterodisulfide reductase subunit C2: MSBR3_3157. Alternatively: Coenzyme B + Coenzyme M + 2 Reduced ferredoxin + 2 CO2 + 2 H+ <=> Coenzyme M 7-mercaptoheptanoylthreonine-phosphate heterodisulfide + 2 Oxidized ferredoxin + 2 Formate (R11944, EC 1.8.98.6). Catalysed by heterodisulfide reductase subunit A2: MSBR3_0798; heterodisulfide reductase subunit B2: MSBR3_3156; heterodisulfide reductase subunit C2: MSBR3_3157.

## Methanogenesis, acetate => methane (module M00357, complete in this genome)
1) Acetate <=> Acetyl phosphate. ATP + Acetate <=> ADP + Acetyl phosphate (R00315, EC 2.7.2.1). Catalysed by acetate kinase: MSBR3_2535.
2) Acetyl phosphate <=> Acetyl-CoA. Acetyl-CoA + Orthophosphate <=> CoA + Acetyl phosphate (R00230, EC 2.3.1.8). Catalysed by phosphate acetyltransferase: MSBR3_2536.
  Alternative to steps 1-2: Acetate <=> Acetyl-CoA. ATP + Acetate + CoA <=> AMP + Diphosphate + Acetyl-CoA (R00235, EC 6.2.1.1). Catalysed by acetyl-CoA synthetase: MSBR3_1067.
3) Acetyl-CoA => 5-Methyl-5,6,7,8-tetrahydromethanopterin. Acetyl-CoA + 5,6,7,8-Tetrahydromethanopterin <=> CoA + 5-Methyl-5,6,7,8-tetrahydromethanopterin + CO (R09096). Catalysed by acetyl-CoA decarbonylase/synthase, CODH/ACS complex subunit beta: MSBR3_2713, MSBR3_2953; acetyl-CoA decarbonylase/synthase, CODH/ACS complex subunit delta: MSBR3_2951, MSBR3_2711; acetyl-CoA decarbonylase/synthase, CODH/ACS complex subunit gamma: MSBR3_2950, MSBR3_2710.
4) 5-Methyl-5,6,7,8-tetrahydromethanopterin + Coenzyme M <=> 2-(Methylthio)ethanesulfonate. Reaction R04347 (MSBR3_2456, MSBR3_2146, MSBR3_0127, MSBR3_2147, MSBR3_2148, MSBR3_2149, MSBR3_2150, MSBR3_2145, MSBR3_2144, MSBR3_2457, MSBR3_2143), as in step 6 of module M00567.
5) 2-(Methylthio)ethanesulfonate + Coenzyme B => Methane + Coenzyme M 7-mercaptoheptanoylthreonine-phosphate heterodisulfide. Reaction R04541 (MSBR3_2340, MSBR3_2344, MSBR3_2341), as in step 7 of module M00567.
6) Coenzyme M 7-mercaptoheptanoylthreonine-phosphate heterodisulfide => Coenzyme B + Coenzyme M. Reaction R11931 (MSBR3_0798, MSBR3_3156, MSBR3_3157, MSBR3_1666, MSBR3_1668, MSBR3_1667), as in step 8 of module M00567. Alternatively: Reaction R04540 (MSBR3_1888, MSBR3_1887), as in step 8 of module M00567. Alternatively: Reaction R11928 (MSBR3_0798, MSBR3_3156, MSBR3_3157), as in step 8 of module M00567. Alternatively: Reaction R11943 (MSBR3_0798, MSBR3_3156, MSBR3_3157), as in step 8 of module M00567. Alternatively: Reaction R11944 (MSBR3_0798, MSBR3_3156, MSBR3_3157), as in step 8 of module M00567.

## Methanogenesis, methylamine/dimethylamine/trimethylamine => methane (module M00563, complete in this genome)
1) Methylamine => 2-(Methylthio)ethanesulfonate. Methylamine + Coenzyme M <=> Ammonia + 2-(Methylthio)ethanesulfonate (R09998, EC 2.1.1.247, 2.1.1.248). Catalysed by [methyl-Co(III) methylamine-specific corrinoid protein]:coenzyme M methyltransferase: MSBR3_2280; methylamine---corrinoid protein Co-methyltransferase: MSBR3_0508, MSBR3_2282, MSBR3_2284; monomethylamine corrinoid protein: MSBR3_0509, MSBR3_2281, MSBR3_2283.
2) New starting compound: Dimethylamine => 2-(Methylthio)ethanesulfonate. Dimethylamine + Coenzyme M <=> 2-(Methylthio)ethanesulfonate + Methylamine (R09999, EC 2.1.1.247, 2.1.1.249). Catalysed by [methyl-Co(III) methylamine-specific corrinoid protein]:coenzyme M methyltransferase: MSBR3_2280; dimethylamine---corrinoid protein Co-methyltransferase: MSBR3_1955, MSBR3_0479, MSBR3_0618; dimethylamine corrinoid protein: MSBR3_0619, MSBR3_1950, MSBR3_0478.
3) New starting compound: Trimethylamine => 2-(Methylthio)ethanesulfonate. Trimethylamine + Coenzyme M <=> 2-(Methylthio)ethanesulfonate + Dimethylamine (R09124, EC 2.1.1.247, 2.1.1.250). Catalysed by [methyl-Co(III) methylamine-specific corrinoid protein]:coenzyme M methyltransferase: MSBR3_2280; trimethylamine---corrinoid protein Co-methyltransferase: MSBR3_1951; trimethylamine corrinoid protein: MSBR3_1952, MSBR3_1501.
4) 2-(Methylthio)ethanesulfonate + Coenzyme B => Methane + Coenzyme M 7-mercaptoheptanoylthreonine-phosphate heterodisulfide. Reaction R04541 (MSBR3_2340, MSBR3_2344, MSBR3_2341), as in step 7 of module M00567.
5) Coenzyme M 7-mercaptoheptanoylthreonine-phosphate heterodisulfide => Coenzyme B. Reaction R11931 (MSBR3_0798, MSBR3_3156, MSBR3_3157, MSBR3_1666, MSBR3_1668, MSBR3_1667), as in step 8 of module M00567. Alternatively: Reaction R04540 (MSBR3_1888, MSBR3_1887), as in step 8 of module M00567. Alternatively: Reaction R11928 (MSBR3_0798, MSBR3_3156, MSBR3_3157), as in step 8 of module M00567. Alternatively: Reaction R11943 (MSBR3_0798, MSBR3_3156, MSBR3_3157), as in step 8 of module M00567. Alternatively: Reaction R11944 (MSBR3_0798, MSBR3_3156, MSBR3_3157), as in step 8 of module M00567.

## 2-Oxocarboxylic acid chain extension, 2-oxoglutarate => 2-oxoadipate => 2-oxopimelate => 2-oxosuberate (module M00608, complete in this genome)
1) 2-Oxoglutarate + Acetyl-CoA => (R)-2-Hydroxybutane-1,2,4-tricarboxylate. Acetyl-CoA + H2O + 2-Oxoglutarate <=> (R)-2-Hydroxybutane-1,2,4-tricarboxylate + CoA (R00271, EC 2.3.3.14). Catalysed by methanogen homocitrate synthase: MSBR3_1047.
2) (R)-2-Hydroxybutane-1,2,4-tricarboxylate => (Z)-But-1-ene-1,2,4-tricarboxylate. (R)-2-Hydroxybutane-1,2,4-tricarboxylate <=> (Z)-But-1-ene-1,2,4-tricarboxylate + H2O (R03444, EC 4.2.1.114). Catalysed by methanogen homoaconitase large subunit: MSBR3_1673; methanogen homoaconitase small subunit: MSBR3_1018, MSBR3_2760.
3) (Z)-But-1-ene-1,2,4-tricarboxylate => Homoisocitrate. Homoisocitrate <=> (Z)-But-1-ene-1,2,4-tricarboxylate + H2O (R04371, EC 4.2.1.114). Catalysed by methanogen homoaconitase large subunit: MSBR3_1673; methanogen homoaconitase small subunit: MSBR3_1018, MSBR3_2760.
  Alternative to steps 2-3: (R)-2-Hydroxybutane-1,2,4-tricarboxylate <=> Homoisocitrate (R09720, EC 4.2.1.114). Catalysed by methanogen homoaconitase large subunit: MSBR3_1673; methanogen homoaconitase small subunit: MSBR3_1018, MSBR3_2760.
4) Homoisocitrate => 2-Oxoadipate. Homoisocitrate + NAD+ <=> 2-Oxoadipate + CO2 + NADH + H+ (R01934, EC 1.1.1.87). Catalysed by methanogen homoisocitrate dehydrogenase: MSBR3_2764.
5) 2-Oxoadipate + Acetyl-CoA => (R)-(Homo)2-citrate. 2-Oxoadipate + Acetyl-CoA + H2O <=> (R)-(Homo)2-citrate + CoA (R08331, EC 2.3.3.-). Catalysed by methanogen homocitrate synthase: MSBR3_1047.
6) (R)-(Homo)2-citrate => cis-(Homo)2-aconitate. (R)-(Homo)2-citrate <=> cis-(Homo)2-aconitate + H2O (R10392, EC 4.2.1.114). Catalysed by methanogen homoaconitase large subunit: MSBR3_1673; methanogen homoaconitase small subunit: MSBR3_1018, MSBR3_2760.
7) cis-(Homo)2-aconitate => (-)-threo-Iso(homo)2-citrate. cis-(Homo)2-aconitate + H2O <=> (-)-threo-Iso(homo)2-citrate (R10393, EC 4.2.1.114). Catalysed by methanogen homoaconitase large subunit: MSBR3_1673; methanogen homoaconitase small subunit: MSBR3_1018, MSBR3_2760.
  Alternative to steps 6-7: (R)-(Homo)2-citrate <=> (-)-threo-Iso(homo)2-citrate (R10391, EC 4.2.1.114). Catalysed by methanogen homoaconitase large subunit: MSBR3_1673; methanogen homoaconitase small subunit: MSBR3_1018, MSBR3_2760.
8) (-)-threo-Iso(homo)2-citrate => 2-Oxopimelate. (-)-threo-Iso(homo)2-citrate + NAD+ <=> 2-Oxopimelate + CO2 + NADH + H+ (R08214, EC 1.1.1.-). Catalysed by methanogen homoisocitrate dehydrogenase: MSBR3_2764.
9) 2-Oxopimelate + Acetyl-CoA => (R)-(Homo)3-citrate. 2-Oxopimelate + Acetyl-CoA + H2O <=> (R)-(Homo)3-citrate + CoA (R08332, EC 2.3.3.-). Catalysed by methanogen homocitrate synthase: MSBR3_1047.
10) (R)-(Homo)3-citrate => cis-(Homo)3-aconitate. (R)-(Homo)3-citrate <=> cis-(Homo)3-aconitate + H2O (R10395, EC 4.2.1.114). Catalysed by methanogen homoaconitase large subunit: MSBR3_1673; methanogen homoaconitase small subunit: MSBR3_1018, MSBR3_2760.
11) cis-(Homo)3-aconitate => (-)-threo-Iso(homo)3-citrate. cis-(Homo)3-aconitate + H2O <=> (-)-threo-Iso(homo)3-citrate (R10396, EC 4.2.1.114). Catalysed by methanogen homoaconitase large subunit: MSBR3_1673; methanogen homoaconitase small subunit: MSBR3_1018, MSBR3_2760.
  Alternative to steps 10-11: (R)-(Homo)3-citrate <=> (-)-threo-Iso(homo)3-citrate (R10394, EC 4.2.1.114). Catalysed by methanogen homoaconitase large subunit: MSBR3_1673; methanogen homoaconitase small subunit: MSBR3_1018, MSBR3_2760.
12) (-)-threo-Iso(homo)3-citrate => 2-Oxosuberate. (-)-threo-Iso(homo)3-citrate + NAD+ <=> 2-Oxosuberate + CO2 + NADH + H+ (R08215, EC 1.1.1.-). Catalysed by methanogen homoisocitrate dehydrogenase: MSBR3_2764.

## F420 biosynthesis, archaea (module M00378, complete in this genome)
1) 5-Amino-6-(1-D-ribitylamino)uracil => 5-Amino-5-(4-hydroxybenzyl)-6-(D-ribitylimino)-5,6-dihydrouracil. 5-Amino-6-(1-D-ribitylamino)uracil + L-Tyrosine + S-Adenosyl-L-methionine <=> 5-Amino-5-(4-hydroxybenzyl)-6-(D-ribitylimino)-5,6-dihydrouracil + Iminoglycine + L-Methionine + 5'-Deoxyadenosine (R12161, EC 2.5.1.147). Catalysed by 5-amino-6-(D-ribitylamino)uracil---L-tyrosine 4-hydroxyphenyl transferase: MSBR3_1291, MSBR3_1292.
2) 5-Amino-5-(4-hydroxybenzyl)-6-(D-ribitylimino)-5,6-dihydrouracil => 7,8-Didemethyl-8-hydroxy-5-deazariboflavin. 5-Amino-5-(4-hydroxybenzyl)-6-(D-ribitylimino)-5,6-dihydrouracil + S-Adenosyl-L-methionine <=> 7,8-Didemethyl-8-hydroxy-5-deazariboflavin + Ammonia + L-Methionine + 5'-Deoxyadenosine (R12162, EC 4.3.1.32). Catalysed by 7,8-didemethyl-8-hydroxy-5-deazariboflavin synthase: MSBR3_1290.
3) New starting compound: (2S)-2-Phospholactate => (2S)-Lactyl-2-diphospho-5'-guanosine. (2S)-2-Phospholactate + GTP <=> (2S)-Lactyl-2-diphospho-5'-guanosine + Diphosphate (R09397, EC 2.7.7.68). Catalysed by 2-phospho-L-lactate/phosphoenolpyruvate guanylyltransferase: MSBR3_1293.
4) (2S)-Lactyl-2-diphospho-5'-guanosine + 7,8-Didemethyl-8-hydroxy-5-deazariboflavin => Coenzyme F420-0. 7,8-Didemethyl-8-hydroxy-5-deazariboflavin + (2S)-Lactyl-2-diphospho-5'-guanosine <=> Coenzyme F420-0 + GMP (R09398, EC 2.7.8.28). Catalysed by LPPG:FO 2-phospho-L-lactate transferase: MSBR3_1916.
5) Coenzyme F420-0 => Coenzyme F420-1. Coenzyme F420-0 + GTP + L-Glutamate <=> Coenzyme F420-1 + GDP + Orthophosphate (R09399, EC 6.3.2.31). Catalysed by coenzyme F420-0:L-glutamate ligase / coenzyme F420-1:gamma-L-glutamate ligase: MSBR3_2293.
6) Coenzyme F420-1 => Coenzyme F420. Coenzyme F420-1 + GTP + L-Glutamate <=> Coenzyme F420 + GDP + Orthophosphate (R09400, EC 6.3.2.34). Catalysed by coenzyme F420-0:L-glutamate ligase / coenzyme F420-1:gamma-L-glutamate ligase: MSBR3_2293.

## Methanofuran biosynthesis (module M00935, complete in this genome)
1) D-Glyceraldehyde 3-phosphate => (5-Formylfuran-3-yl)methyl phosphate. (5-Formylfuran-3-yl)methyl phosphate + Orthophosphate + 2 H2O <=> 2 D-Glyceraldehyde 3-phosphate (R10935, EC 4.2.3.153). Catalysed by (5-formylfuran-3-yl)methyl phosphate synthase: MSBR3_3310.
2) (5-Formylfuran-3-yl)methyl phosphate => [5-(Aminomethyl)furan-3-yl]methyl phosphate. (5-Formylfuran-3-yl)methyl phosphate + L-Alanine <=> [5-(Aminomethyl)furan-3-yl]methyl phosphate + Pyruvate (R11038, EC 2.6.1.108). Catalysed by (5-formylfuran-3-yl)methyl phosphate transaminase: MSBR3_1827.
3) [5-(Aminomethyl)furan-3-yl]methyl phosphate => [5-(Aminomethyl)furan-3-yl]methyl diphosphate. [5-(Aminomethyl)furan-3-yl]methyl phosphate + ATP <=> [5-(Aminomethyl)furan-3-yl]methyl diphosphate + ADP (R11039, EC 2.7.4.31). Catalysed by 5-(aminomethyl)-3-furanmethanol phosphate kinase: MSBR3_1318.
4) New starting compound: L-Tyrosine => Tyramine. L-Tyrosine <=> Tyramine + CO2 (R00736, EC 4.1.1.25). Catalysed by tyrosine decarboxylase / aspartate 1-decarboxylase: MSBR3_3475.
5) Tyramine => gamma-Glutamyltyramine. ATP + Tyramine + L-Glutamate <=> ADP + Orthophosphate + gamma-Glutamyltyramine (R10902, EC 6.3.4.24). Catalysed by tyramine---L-glutamate ligase: MSBR3_1316.
6) [5-(Aminomethyl)furan-3-yl]methyl diphosphate + gamma-Glutamyltyramine => (4-{4-[2-(gamma-L-Glutamylamino)ethyl]phenoxymethyl}furan-2-yl)methanamine. [5-(Aminomethyl)furan-3-yl]methyl diphosphate + gamma-Glutamyltyramine <=> (4-{4-[2-(gamma-L-Glutamylamino)ethyl]phenoxymethyl}furan-2-yl)methanamine + Diphosphate (R11040, EC 2.5.1.131). Catalysed by (4-(4-[2-(gamma-L-glutamylamino)ethyl]phenoxymethyl)furan-2-yl)methanamine synthase: MSBR3_1317.

## Serine biosynthesis, glycerate-3P => serine (module M00020, complete in this genome)
1) 3-Phospho-D-glycerate => 3-Phosphonooxypyruvate. 3-Phospho-D-glycerate + NAD+ <=> 3-Phosphonooxypyruvate + NADH + H+ (R01513, EC 1.1.1.95). Catalysed by D-3-phosphoglycerate dehydrogenase / 2-oxoglutarate reductase: MSBR3_2048.
2) 3-Phosphonooxypyruvate => O-Phospho-L-serine. O-Phospho-L-serine + 2-Oxoglutarate <=> 3-Phosphonooxypyruvate + L-Glutamate (R04173, EC 2.6.1.52). Catalysed by phosphoserine aminotransferase: MSBR3_2962.
3) O-Phospho-L-serine => L-Serine. O-Phospho-L-serine + H2O <=> L-Serine + Orthophosphate (R00582, EC 3.1.3.3). Catalysed by phosphoserine phosphatase: MSBR3_3303.

## Acetyl-CoA pathway, CO2 => acetyl-CoA (module M00422, complete in this genome)
1) CO2 <=> CO. CO + H2O + 2 Oxidized ferredoxin <=> CO2 + 2 Reduced ferredoxin + 2 H+ (R07157, EC 1.2.7.4). Catalysed by anaerobic carbon-monoxide dehydrogenase, CODH/ACS complex subunit alpha: MSBR3_2955, MSBR3_2715; anaerobic carbon-monoxide dehydrogenase, CODH/ACS complex subunit epsilon: MSBR3_2954, MSBR3_2714; anaerobic carbon-monoxide dehydrogenase iron sulfur subunit: MSBR3_0094; anaerobic carbon-monoxide dehydrogenase catalytic subunit: MSBR3_0095.
2) CO => Acetyl-CoA. Reaction R09096 (MSBR3_2713, MSBR3_2953, MSBR3_2951, MSBR3_2711, MSBR3_2950, MSBR3_2710), as in step 3 of module M00357. Alternatively: Acetyl-CoA + Tetrahydrosarcinapterin <=> CoA + 5-Methyl-H4SPT + CO (R10219). Catalysed by acetyl-CoA decarbonylase/synthase, CODH/ACS complex subunit beta: MSBR3_2713, MSBR3_2953; acetyl-CoA decarbonylase/synthase, CODH/ACS complex subunit delta: MSBR3_2951, MSBR3_2711; acetyl-CoA decarbonylase/synthase, CODH/ACS complex subunit gamma: MSBR3_2950, MSBR3_2710.

## Further reactions
  Glycine => L-Serine. 5,10-Methylenetetrahydrofolate + Glycine + H2O <=> Tetrahydrofolate + L-Serine (R00945, EC 2.1.2.1). Catalysed by glycine hydroxymethyltransferase: MSBR3_1470.
  2-Phospho-D-glycerate <=> Phosphoenolpyruvate. 2-Phospho-D-glycerate <=> Phosphoenolpyruvate + H2O (R00658, EC 4.2.1.11). Catalysed by enolase 1/2/3: MSBR3_0567.
  Phosphoenolpyruvate => Oxaloacetate. Orthophosphate + Oxaloacetate <=> H2O + Phosphoenolpyruvate + CO2 (R00345, EC 4.1.1.31). Catalysed by phosphoenolpyruvate carboxylase: MSBR3_0916.
  Oxaloacetate => (S)-Malate. (S)-Malate + NAD+ <=> Oxaloacetate + NADH + H+ (R00342, EC 1.1.1.37). Catalysed by malate dehydrogenase: MSBR3_1756.
  (2R)-3-Sulfolactate => 3-Sulfopyruvate. (2R)-3-Sulfolactate + NAD+ <=> 3-Sulfopyruvate + NADH + H+ (R07136, EC 1.1.1.37). Catalysed by malate dehydrogenase: MSBR3_1756.
  3-Sulfopyruvate => Sulfoacetaldehyde. 3-Sulfopyruvate <=> Sulfoacetaldehyde + CO2 (R05774, EC 4.1.1.79). Catalysed by sulfopyruvate decarboxylase: MSBR3_0081.
  Glycerone phosphate <=> D-Fructose 1,6-bisphosphate. D-Fructose 1,6-bisphosphate <=> Glycerone phosphate + D-Glyceraldehyde 3-phosphate (R01068, EC 4.1.2.13). Catalysed by fructose-bisphosphate aldolase / 6-deoxy-5-ketofructose 1-phosphate synthase: MSBR3_2683; fructose-bisphosphate aldolase / 2-amino-3,7-dideoxy-D-threo-hept-6-ulosonate synthase: MSBR3_2364, MSBR3_2087.
  D-Fructose 1,6-bisphosphate => D-Fructose 6-phosphate. D-Fructose 1,6-bisphosphate + H2O <=> D-Fructose 6-phosphate + Orthophosphate (R00762, EC 3.1.3.11). Catalysed by fructose-1,6-bisphosphatase II: MSBR3_2550.
  D-Ribulose 5-phosphate + Formaldehyde <=> D-arabino-Hex-3-ulose 6-phosphate (R05338, EC 4.1.2.43). Catalysed by bifunctional enzyme Fae/Hps: MSBR3_2375; 3-hexulose-6-phosphate synthase / 6-phospho-3-hexuloisomerase: MSBR3_3372.
  D-arabino-Hex-3-ulose 6-phosphate <=> D-Fructose 6-phosphate (R05339, EC 5.3.1.27). Catalysed by 6-phospho-3-hexuloisomerase: MSBR3_0600; 3-hexulose-6-phosphate synthase / 6-phospho-3-hexuloisomerase: MSBR3_3372.
  Methanol => 2-(Methylthio)ethanesulfonate. Methanol + Coenzyme M <=> 2-(Methylthio)ethanesulfonate + H2O (R09098, EC 2.1.1.246, 2.1.1.90). Catalysed by methanol---5-hydroxybenzimidazolylcobamide Co-methyltransferase: MSBR3_3273, MSBR3_2380, MSBR3_2096; [methyl-Co(III) methanol/glycine betaine-specific corrinoid protein]:coenzyme M methyltransferase: MSBR3_3262, MSBR3_1746, MSBR3_2381; methanol corrinoid protein: MSBR3_3272, MSBR3_2379, MSBR3_2097.
  L-Serine => 5,10-Methylenetetrahydromethanopterin. L-Serine + 5,6,7,8-Tetrahydromethanopterin <=> 5,10-Methylenetetrahydromethanopterin + Glycine + H2O (R09099, EC 2.1.2.1). Catalysed by glycine hydroxymethyltransferase: MSBR3_1470.
  2-Phospho-D-glycerate <=> 3-Phospho-D-glycerate (R01518, EC 5.4.2.11, 5.4.2.12). Catalysed by 2,3-bisphosphoglycerate-dependent phosphoglycerate mutase: MSBR3_0788; 2,3-bisphosphoglycerate-independent phosphoglycerate mutase: MSBR3_1127, MSBR3_3249; 2,3-bisphosphoglycerate-independent phosphoglycerate mutase: MSBR3_2297.
  Phosphoenolpyruvate => Enolpyruvoyl-2-diphospho-5'-guanosine. Phosphoenolpyruvate + GTP <=> Enolpyruvoyl-2-diphospho-5'-guanosine + Diphosphate (R12646, EC 2.7.7.105). Catalysed by 2-phospho-L-lactate/phosphoenolpyruvate guanylyltransferase: MSBR3_1293.
  Enolpyruvoyl-2-diphospho-5'-guanosine + 7,8-Didemethyl-8-hydroxy-5-deazariboflavin => Dehydro coenzyme F420-0. Enolpyruvoyl-2-diphospho-5'-guanosine + 7,8-Didemethyl-8-hydroxy-5-deazariboflavin <=> GMP + Dehydro coenzyme F420-0 (R12648, EC 2.7.8.28). Catalysed by LPPG:FO 2-phospho-L-lactate transferase: MSBR3_1916.
  Formylmethanofuran => Formate. Formylmethanofuran + H2O <=> Formate + Methanofuran (R08060, EC 1.2.7.12). Catalysed by formylmethanofuran dehydrogenase subunit A: MSBR3_0156, MSBR3_2178; formylmethanofuran dehydrogenase subunit B: MSBR3_0801, MSBR3_1837, MSBR3_0153, MSBR3_2181; formylmethanofuran dehydrogenase subunit C: MSBR3_0155, MSBR3_2179; formylmethanofuran dehydrogenase subunit D: MSBR3_0802, MSBR3_0154, MSBR3_2180; 4Fe-4S ferredoxin: MSBR3_0797, MSBR3_0157, MSBR3_2177; 4Fe-4S ferredoxin: MSBR3_0800; formylmethanofuran dehydrogenase subunit E: MSBR3_0158, MSBR3_2176, MSBR3_2067.
  Links Coenzyme M + 5-Methyl-H4SPT and 2-(Methylthio)ethanesulfonate + Tetrahydrosarcinapterin. 5-Methyl-H4SPT + Coenzyme M + 2 Sodium cation(side 1) <=> Tetrahydrosarcinapterin + 2-(Methylthio)ethanesulfonate + 2 Sodium cation(side 2) (R12291, EC 7.2.1.4). Catalysed by tetrahydromethanopterin S-methyltransferase subunit A: MSBR3_2456, MSBR3_2146, MSBR3_0127; tetrahydromethanopterin S-methyltransferase subunit B: MSBR3_2147; tetrahydromethanopterin S-methyltransferase subunit C: MSBR3_2148; tetrahydromethanopterin S-methyltransferase subunit D: MSBR3_2149; tetrahydromethanopterin S-methyltransferase subunit E: MSBR3_2150; tetrahydromethanopterin S-methyltransferase subunit F: MSBR3_2145; tetrahydromethanopterin S-methyltransferase subunit G: MSBR3_2144; tetrahydromethanopterin S-methyltransferase subunit H: MSBR3_2457, MSBR3_2143.
  Acetyl-CoA => Pyruvate. 2 Reduced ferredoxin + Acetyl-CoA + CO2 + 2 H+ <=> 2 Oxidized ferredoxin + Pyruvate + CoA (R01196, EC 1.2.7.1). Catalysed by pyruvate ferredoxin oxidoreductase alpha subunit: MSBR3_3454; pyruvate ferredoxin oxidoreductase beta subunit: MSBR3_0188, MSBR3_3455; pyruvate ferredoxin oxidoreductase delta subunit: MSBR3_3453; pyruvate ferredoxin oxidoreductase gamma subunit: MSBR3_3452.
  Pyruvate => Phosphoenolpyruvate. ATP + Pyruvate + H2O <=> AMP + Phosphoenolpyruvate + Orthophosphate (R00199, EC 2.7.9.2). Catalysed by pyruvate, water dikinase: MSBR3_1126.
  Coenzyme F420 => Reduced coenzyme F420. Coenzyme F420 + Hydrogen <=> Reduced coenzyme F420 (R03025, EC 1.12.98.1). Catalysed by coenzyme F420 hydrogenase subunit alpha: MSBR3_2973; coenzyme F420 hydrogenase subunit beta: MSBR3_2970, MSBR3_3176; coenzyme F420 hydrogenase subunit delta: MSBR3_2972; coenzyme F420 hydrogenase subunit gamma: MSBR3_2971.
  Formaldehyde => Formate. Formaldehyde + NAD+ + H2O <=> Formate + NADH + H+ (R00604, EC 1.2.1.46). Catalysed by glutathione-independent formaldehyde dehydrogenase: MSBR3_0044.
  5,6,7,8-Tetrahydromethanopterin + Formaldehyde => 5,10-Methylenetetrahydromethanopterin. 5,6,7,8-Tetrahydromethanopterin + Formaldehyde <=> 5,10-Methylenetetrahydromethanopterin + H2O (R08058, EC 4.2.1.147). Catalysed by 5,6,7,8-tetrahydromethanopterin hydro-lyase: MSBR3_2463; bifunctional enzyme Fae/Hps: MSBR3_2375.
  D-Fructose 6-phosphate => D-Fructose 1,6-bisphosphate. ADP + D-Fructose 6-phosphate <=> AMP + D-Fructose 1,6-bisphosphate (R05805, EC 2.7.1.146). Catalysed by ADP-dependent phosphofructokinase/glucokinase: MSBR3_2515, MSBR3_2516.

## Other genes on the map
  MSBR3_3194: putative ABC transporter ATP-binding protein [K00400]
  MSBR3_3225: Methyl coenzyme M reductase system component A2 [K00400]
  MSBR3_2342: Methyl coenzyme M reductase operon protein C [K03421]
  MSBR3_2343: Methyl coenzyme M reductase operon protein D [K03422]

## Compounds on the reference map, across all species
CO2; Pyruvate; Acetyl-CoA; Acetate; Oxaloacetate; Glycine; Glyoxylate; Formate; L-Serine; Formaldehyde; Phosphoenolpyruvate; L-Tyrosine; D-Fructose 6-phosphate; Tetrahydrofolate; Glycerone phosphate; D-Glyceraldehyde 3-phosphate; Methanol; 5,10-Methylenetetrahydrofolate; (S)-Malate; Hydroxypyruvate; Glycerone; 3-Phospho-D-glycerate; D-Ribulose 5-phosphate; Methylamine; Acetyl phosphate; D-Xylulose 5-phosphate; CO; D-Glycerate; 2-Oxoadipate; D-Fructose 1,6-bisphosphate; Tyramine; Dimethylamine; Trimethylamine; Sulfoacetaldehyde; 2-Phospho-D-glycerate; Methanofuran; Coenzyme F420; Formylmethanofuran; O-Phospho-L-serine; S-Formylglutathione; N-Methyl-L-glutamate; Reduced coenzyme F420; Trimethylamine N-oxide; 5,6,7,8-Tetrahydromethanopterin; 5-Formyl-5,6,7,8-tetrahydromethanopterin; Methane; 3-Phosphonooxypyruvate; Coenzyme M; 2-(Methylthio)ethanesulfonate; 5,10-Methenyltetrahydromethanopterin; L-Malyl-CoA; 5,10-Methylenetetrahydromethanopterin; 5-Methyl-5,6,7,8-tetrahydromethanopterin; Coenzyme B; 5-Amino-6-(1-D-ribitylamino)uracil; Coenzyme M 7-mercaptoheptanoylthreonine-phosphate heterodisulfide; 3-Sulfopyruvate; D-arabino-Hex-3-ulose 6-phosphate; (2R)-O-Phospho-3-sulfolactate; (2R)-3-Sulfolactate; S-(Hydroxymethyl)glutathione; (R)-(Homo)2-citrate; 2-Oxopimelate; 2-Oxosuberate; 7-Oxoheptanoic acid; 7-Mercaptoheptanoic acid; 7-Mercaptoheptanoylthreonine; (-)-threo-Iso(homo)2-citrate; (R)-(Homo)3-citrate; (-)-threo-Iso(homo)3-citrate; 5-Methyl-H4SPT; Tetrahydrosarcinapterin; Coenzyme F420-3; Coenzyme F420-1; Coenzyme F420-0; 7,8-Didemethyl-8-hydroxy-5-deazariboflavin; (2S)-Lactyl-2-diphospho-5'-guanosine; (2S)-2-Phospholactate; cis-(Homo)2-aconitate; cis-(Homo)3-aconitate; gamma-Glutamyltyramine; (5-Formylfuran-3-yl)methyl phosphate; [5-(Aminomethyl)furan-3-yl]methyl phosphate; [5-(Aminomethyl)furan-3-yl]methyl diphosphate; (4-{4-[2-(gamma-L-Glutamylamino)ethyl]phenoxymethyl}furan-2-yl)methanamine; 5-Amino-5-(4-hydroxybenzyl)-6-(D-ribitylimino)-5,6-dihydrouracil; Dehydro coenzyme F420-0; Enolpyruvoyl-2-diphospho-5'-guanosine

## Modules complete in this genome
  Serine biosynthesis, glycerate-3P => serine (M00020)
  Methanogenesis, methanol => methane (M00356)
  Methanogenesis, acetate => methane (M00357)
  F420 biosynthesis, archaea (M00378)
  Acetyl-CoA pathway, CO2 => acetyl-CoA (M00422)
  Methanogenesis, methylamine/dimethylamine/trimethylamine => methane (M00563)
  2-Oxocarboxylic acid chain extension, 2-oxoglutarate => 2-oxoadipate => 2-oxopimelate => 2-oxosuberate (M00608)
  Methanogenesis, CO2 => methane (M00567)
  Methanofuran biosynthesis (M00935)

## Related pathways
  Glycolysis / Gluconeogenesis; Pentose phosphate pathway; Glycine, serine and threonine metabolism; Lysine biosynthesis; Glyoxylate and dicarboxylate metabolism; Other carbon fixation pathways; Riboflavin metabolism; Folate biosynthesis; Nitrogen metabolism; Sulfur metabolism
